superpathway of branched chain amino acid biosynthesis in an organism or community that the file does not name
Subsystem of Model Exported from COBRA Toolbox (duartetorreserick/Genome-scale_metabolic_reconstruction), a genome-scale metabolic model of an organism or community that the file does not name. It holds 13 reactions and 16 genes.
The model file names no subsystems; reactions are grouped by the subsystem or pathway that their identifiers have in BiGG, VMH, KEGG or MetaCyc, so a group may be only a fragment of its pathway.

1. 2-Oxo-4-methyl-3-carboxypentanoate decarboxylation (RXN-7800)
   H+ + (2S)-2-isopropyl-3-oxosuccinate => CO2 + 4-methyl-2-oxopentanoate  (cytosol)
   Rhea 25079; KEGG R01652

2. L-Leucine:2-oxoglutarate aminotransferase (BRANCHED-CHAINAMINOTRANSFERLEU-RXN), EC 2.6.1.42, 2.6.1.6
   L-leucine + 2-oxoglutarate <=> L-glutamate + 4-methyl-2-oxopentanoate  (cytosol)
   Genes: G_PHVUL.009G075100 or G_PHVUL.006G093911 or G_PHVUL.002G217500 or G_PHVUL.002G008700 or G_PHVUL.002G217400 or G_PHVUL.002G059200
   Rhea 18324; KEGG R01090

3. L-Isoleucine:2-oxoglutarate aminotransferase (BRANCHED-CHAINAMINOTRANSFERILEU-RXN), EC 2.6.1.42
   2-oxoglutarate + L-isoleucine <=> L-glutamate + (S)-3-methyl-2-oxopentanoate  (cytosol)
   Rhea 24804; KEGG R02199

4. (S)-2-acetolactate pyruvate-lyase (carboxylating) (ACETOLACTSYN-RXN), EC 2.2.1.6
   H+ + 2 pyruvate => CO2 + (S)-2-acetolactate  (cytosol)
   Genes: G_PHVUL.009G166100 or G_PHVUL.009G222201 or G_PHVUL.006G187400 or G_PHVUL.002G248000
   Rhea 20504, 25249; KEGG R00226

5. (R)-2,3-Dihydroxy-3-methylbutanoate:NADP+ oxidoreductase (isomerizing) (ACETOLACTREDUCTOISOM-RXN), EC 1.1.1.86
   H+ + NADPH + (S)-2-acetolactate => NADP+ + (2R)-2,3-dihydroxy-3-methylbutanoate  (cytosol)
   Genes: G_PHVUL.005G095900 or G_PHVUL.011G134200
   Rhea 22071; KEGG R04439

6. (R)-2,3-Dihydroxy-3-methylbutanoate hydro-lyase (DIHYDROXYISOVALDEHYDRAT-RXN), EC 4.2.1.9
   (2R)-2,3-dihydroxy-3-methylbutanoate => H2O + 3-methyl-2-oxobutanoate  (cytosol)
   Genes: G_PHVUL.006G152700
   Rhea 24810; KEGG R04441

7. RXN-15122
   L-threonine => H+ + H2O + (2Z)-2-aminobut-2-enoate  (cytosol)
   Genes: G_PHVUL.007G225400

8. RXN-15121
   (2Z)-2-aminobut-2-enoate => 2-iminobutanoate  (cytosol)
   Rhea 39968; KEGG R11101

9. RXN-15123, EC 3.5.99.10
   H+ + H2O + 2-iminobutanoate => ammonium + 2-oxobutanoate  (cytosol)
   Rhea 39976; KEGG R11098

10. 2-aceto-2-hydroxybutanoate synthase (ACETOOHBUTSYN-RXN), EC 2.2.1.6
   H+ + pyruvate + 2-oxobutanoate => CO2 + (S)-2-aceto-2-hydroxybutanoate  (cytosol)
   Rhea 27655; KEGG R08648

11. ketol-acid reductoisomerase (2-Acetolactate) (ACETOOHBUTREDUCTOISOM-RXN), EC 1.1.1.86
   H+ + NADPH + (S)-2-aceto-2-hydroxybutanoate => NADP+ + (R)-2,3-dihydroxy-3-methylpentanoate  (cytosol)
   Rhea 13493

12. (R)-2,3-Dihydroxy-3-methylpentanoate hydro-lyase (DIHYDROXYMETVALDEHYDRAT-RXN), EC 4.2.1.9
   (R)-2,3-dihydroxy-3-methylpentanoate => H2O + (S)-3-methyl-2-oxopentanoate  (cytosol)
   Rhea 27695; KEGG R05070

13. 3-Isopropylmalate hydro-lyase (RXN-8991)
   (2R,3S)-3-isopropylmalate <=> H2O + 2-isopropylmaleate  (cytosol)
   Genes: G_PHVUL.010G153800 or G_PHVUL.007G232000
   Rhea 10676; KEGG R04001

Genes: G_PHVUL.005G095900, G_PHVUL.011G134200, G_PHVUL.009G075100, G_PHVUL.006G093911, G_PHVUL.002G217500, G_PHVUL.002G008700, G_PHVUL.002G217400, G_PHVUL.002G059200, G_PHVUL.009G166100, G_PHVUL.009G222201, G_PHVUL.006G187400, G_PHVUL.002G248000, G_PHVUL.006G152700, G_PHVUL.007G225400, G_PHVUL.010G153800, G_PHVUL.007G232000